Organism: Escherichia coli (strain MS 21-1)
Category: Metabolite Pathway / Disease
Propagated by homology from SMP0290505

Description:
The virB operon is the largest operon within the virulence regulon, consisting of 11 genes, virB1 to virB11, and is responsible for transferring T-DNA and effector proteins from the bacterium into the plant cell during infection. VirB1 encodes a lytic transglycosylase that degrades the bacterial peptidoglycan cell wall, facilitating insertion and assembly of T4SS. virB2 encodes the major pilin subunit, which is processed and polymerized to form the T-pilus, which is essential for DNA transfer to the plant cell. VirB3 encodes an inner membrane protein necessary for T-DNA secretion and it interacts with virb4 to facilitate formation of the T-pilus. virB4 and VirB11 encode ATPases that generates energy necessary for T-DNA transport across the membrane. VirB5 forms the minor pilin subunit of the T-pilus. virB6 encodes an inner mermbrane protein involved in the transport of virulence factors through the T4SS and also stabilizes virB5 and virB3 and virB7 formation. virB7 encodes an outer membrane lipoprotein, which together with virB9 anchor the T4SS to the bacterial outer membrane. VirB8 encodes a membrane protein that serves as a scaffold for T4SS assembly. virB9 encodes an outer membrane-associated protein that is part of the T4SS channel and lastly, virB10 encodes a transmembrane protein that forms part of the channel through which T-DNA as well as virB2 and virB5 factors are translocated.

Pathway: Virulence (virB operon activation) (SMP0559665)